Tropane, piperidine and pyridine alkaloid biosynthesis in Photobacterium profundum SS9
Subsystem of Path2Models BMID000000140369, a genome-scale metabolic model of Photobacterium profundum SS9. It holds 2 reactions and 4 genes.
The model assigns no subsystems; reactions are grouped by the KEGG pathway of their KEGG reaction, so a group may be only a fragment of its pathway. Arrows are two-way because the pipeline did not curate directions.

1. L-Phenylalanine:2-oxoglutarate aminotransferase (MNXR32168_i), EC 2.6.1.1, 2.6.1.24, 2.6.1.42, 2.6.1.5, 2.6.1.57, 2.6.1.58, 2.6.1.60, 2.6.1.7, 2.6.1.9
   2-oxoglutarate + L-phenylalanine ⇌ keto-phenylpyruvate + L-glutamate  (intracellular)
   Genes: PBPRA2341 or PBPRA1090 or PBPRB1129 or PBPRB0692

2. L-phenylalanine:pyruvate aminotransferase (MNXR8072_i), EC 2.6.1.58
   pyruvate + L-phenylalanine ⇌ keto-phenylpyruvate + L-alanine zwitterion  (intracellular)
   Genes: PBPRA1090 or PBPRA2341 or PBPRB0692 or PBPRB1129

Genes: PBPRA2341, PBPRA1090, PBPRB1129, PBPRB0692